One subsystem of AGORA2 Escherichia coli 2720900, a genome-scale metabolic model of Escherichia coli 2720900, version 2.01: 1155 reactions (part 4 of 5).

692. beta-glucuronidase reaction product export Isosorbide 5-Mononitrate, periplasmatic
   Isosorbide 5-Mononitrate [cytosol] -> Isosorbide 5-Mononitrate [periplasm]

693. Isosorbide 5-Mononitrate  diffusion extracellular to periplasm
   Isosorbide 5-Mononitrate [extracellular space] <-> Isosorbide 5-Mononitrate [periplasm]

694. Ketoprofen Glucuronide diffusion extracellular to periplasm
   Ketoprofen Glucuronide [extracellular space] <-> Ketoprofen Glucuronide [periplasm]

695. Glucuronate transport in via proton symport Ketoprofen Glucuronide, periplasmatic
   H+ [periplasm] + Ketoprofen Glucuronide [periplasm] -> H+ [cytosol] + Ketoprofen Glucuronide [cytosol]

696. beta-glucuronidase reaction product export Ketoprofen (2-(3-Benzoylphenyl)Propionic Acid), periplasmatic
   Ketoprofen (2-(3-Benzoylphenyl)Propionic Acid) [cytosol] -> Ketoprofen (2-(3-Benzoylphenyl)Propionic Acid) [periplasm]

697. Ketoprofen (2-(3-Benzoylphenyl)Propionic Acid) diffusion extracellular to periplasm
   Ketoprofen (2-(3-Benzoylphenyl)Propionic Acid) [extracellular space] <-> Ketoprofen (2-(3-Benzoylphenyl)Propionic Acid) [periplasm]

698. potassium diffusion extracellular to periplasm
   potassium [extracellular space] <-> potassium [periplasm]

699. potassium transport via uniport reversible (facilitated diffusion), periplasmatic
   potassium [periplasm] <-> potassium [cytosol]

700. potassium proton antiporter irreversible, periplasmatic
   H+ [periplasm] + potassium [cytosol] -> H+ [cytosol] + potassium [periplasm]

701. Lactulose diffusion extracellular to periplasm
   Lactulose [extracellular space] <-> Lactulose [periplasm]

702. Lactulose transport via proton symport, periplasmatic
   H+ [periplasm] + Lactulose [periplasm] <-> H+ [cytosol] + Lactulose [cytosol]

703. D-lactate diffusion extracellular to periplasm
   D-lactate [extracellular space] <-> D-lactate [periplasm]

704. D-Lactate Transport via Proton Symport, periplasmatic
   H+ [periplasm] + D-lactate [periplasm] <-> H+ [cytosol] + D-lactate [cytosol]

705. L-lactate diffusion extracellular to periplasm
   L-lactate [extracellular space] <-> L-lactate [periplasm]

706. L-Lactate Reversible Transport via Proton Symport, periplasmatic
   H+ [periplasm] + L-lactate [periplasm] <-> H+ [cytosol] + L-lactate [cytosol]

707. Lactose diffusion extracellular to periplasm
   Lactose [extracellular space] <-> Lactose [periplasm]

708. lactose transport via ABC system (import), periplasmatic
   ATP [cytosol] + H2O [cytosol] + Lactose [periplasm] -> ADP [cytosol] + H+ [cytosol] + Lactose [cytosol] + phosphate [cytosol]

709. Lactose transport via proton symport, periplasmatic
   H+ [periplasm] + Lactose [periplasm] <-> H+ [cytosol] + Lactose [cytosol]

710. L-cysteate(1-) diffusion extracellular to periplasm
   L-cysteate(1-) [extracellular space] <-> L-cysteate(1-) [periplasm]

711. L-cysteate transport via ABC system, periplasmatic
   L-cysteate(1-) [periplasm] + ATP [cytosol] + H2O [cytosol] -> L-cysteate(1-) [cytosol] + ADP [cytosol] + H+ [cytosol] + phosphate [cytosol]

712. L-leucine diffusion extracellular to periplasm
   L-leucine [extracellular space] <-> L-leucine [periplasm]

713. L-leucine transport via ABC system, periplasmatic
   ATP [cytosol] + H2O [cytosol] + L-leucine [periplasm] -> ADP [cytosol] + H+ [cytosol] + L-leucine [cytosol] + phosphate [cytosol]

714. L-leucine reversible transport via proton symport, periplasmatic
   H+ [periplasm] + L-leucine [periplasm] <-> H+ [cytosol] + L-leucine [cytosol]

715. beta-glucuronidase reaction product export Losartan-E3174/ losartan-M6, periplasmatic
   Losartan-E3174/ losartan-M6 [cytosol] -> Losartan-E3174/ losartan-M6 [periplasm]

716. Losartan-E3174/ losartan-M6 diffusion extracellular to periplasm
   Losartan-E3174/ losartan-M6 [extracellular space] <-> Losartan-E3174/ losartan-M6 [periplasm]

717. Losartan-N1-glucuronide diffusion extracellular to periplasm
   Losartan-N1-glucuronide [extracellular space] <-> Losartan-N1-glucuronide [periplasm]

718. Glucuronate transport in via proton symport Losartan-N1-glucuronide, periplasmatic
   H+ [periplasm] + Losartan-N1-glucuronide [periplasm] -> H+ [cytosol] + Losartan-N1-glucuronide [cytosol]

719. Losartan-M4 (glucuronide derivative) diffusion extracellular to periplasm
   Losartan-M4 (glucuronide derivative) [extracellular space] <-> Losartan-M4 (glucuronide derivative) [periplasm]

720. Glucuronate transport in via proton symport Losartan-M4 (glucuronide derivative), periplasmatic
   H+ [periplasm] + Losartan-M4 (glucuronide derivative) [periplasm] -> H+ [cytosol] + Losartan-M4 (glucuronide derivative) [cytosol]

721. Losartan-N2-glucuronide / Losartan-M7 diffusion extracellular to periplasm
   Losartan-N2-glucuronide / Losartan-M7 [extracellular space] <-> Losartan-N2-glucuronide / Losartan-M7 [periplasm]

722. Glucuronate transport in via proton symport Losartan-N2-glucuronide / Losartan-M7, periplasmatic
   H+ [periplasm] + Losartan-N2-glucuronide / Losartan-M7 [periplasm] -> H+ [cytosol] + Losartan-N2-glucuronide / Losartan-M7 [cytosol]

723. beta-glucuronidase reaction product export Losartan, periplasmatic
   Losartan [cytosol] -> Losartan [periplasm]

724. Losartan diffusion extracellular to periplasm
   Losartan [extracellular space] <-> Losartan [periplasm]

725. Glycodeoxycholic Acid diffusion extracellular to periplasm
   Glycodeoxycholic Acid [extracellular space] <-> Glycodeoxycholic Acid [periplasm]

726. Maltohexaose diffusion extracellular to periplasm
   Maltohexaose [extracellular space] <-> Maltohexaose [periplasm]

727. maltohexaose transport via ABC system, periplasmatic
   ATP [cytosol] + H2O [cytosol] + Maltohexaose [periplasm] -> ADP [cytosol] + H+ [cytosol] + Maltohexaose [cytosol] + phosphate [cytosol]

728. maltotriose diffusion extracellular to periplasm
   maltotriose [extracellular space] <-> maltotriose [periplasm]

729. Maltotriose transport via ABC system, periplasmatic, EC 3.6.3
   ATP [cytosol] + H2O [cytosol] + maltotriose [periplasm] -> ADP [cytosol] + H+ [cytosol] + maltotriose [cytosol] + phosphate [cytosol]

730. Maltose diffusion extracellular to periplasm
   Maltose [extracellular space] <-> Maltose [periplasm]

731. maltose transport via ABC system, periplasmatic, EC 3.6.3.19
   ATP [cytosol] + H2O [cytosol] + Maltose [periplasm] -> ADP [cytosol] + H+ [cytosol] + Maltose [cytosol] + phosphate [cytosol]

732. maltose transport via PEP:Pyr PTS, periplasmatic
   Maltose [periplasm] + Phosphoenolpyruvate [cytosol] -> Maltose 6-phosphate [cytosol] + Pyruvate [cytosol]

733. (S)-malate(2-) diffusion extracellular to periplasm
   L-malate [extracellular space] <-> L-malate [periplasm]

734. Malate transport via proton symport (2 H), periplasmatic
   2 H+ [periplasm] + L-malate [periplasm] -> 2 H+ [cytosol] + L-malate [cytosol]

735. L-malate reversible transport via proton symport, periplasmatic
   H+ [periplasm] + L-malate [periplasm] <-> H+ [cytosol] + L-malate [cytosol]

736. D-Mannose 6-phosphate diffusion extracellular to periplasm
   D-Mannose 6-phosphate [extracellular space] <-> D-Mannose 6-phosphate [periplasm]

737. Mannose-6-phosphate transport via phosphate antiport, periplasmatic
   D-Mannose 6-phosphate [periplasm] + 2 phosphate [cytosol] -> D-Mannose 6-phosphate [cytosol] + 2 phosphate [periplasm]

738. mannotriose (beta-1,4) diffusion extracellular to periplasm
   mannotriose (beta-1,4) [extracellular space] <-> mannotriose (beta-1,4) [periplasm]

739. mannotriose transport via ABC transporter, periplasmatic
   ATP [cytosol] + H2O [cytosol] + mannotriose (beta-1,4) [periplasm] -> ADP [cytosol] + H+ [cytosol] + mannotriose (beta-1,4) [cytosol] + phosphate [cytosol]

740. D-Mannose diffusion extracellular to periplasm
   D-Mannose [extracellular space] <-> D-Mannose [periplasm]

741. mannose transport via ABC transporter, periplasmatic
   ATP [cytosol] + H2O [cytosol] + D-Mannose [periplasm] -> ADP [cytosol] + H+ [cytosol] + D-Mannose [cytosol] + phosphate [cytosol]

742. D-mannose transport via PEP:Pyr PTS, periplasmatic
   D-Mannose [periplasm] + Phosphoenolpyruvate [cytosol] -> D-Mannose 6-phosphate [cytosol] + Pyruvate [cytosol]

743. Midazolam-Glucuronide diffusion extracellular to periplasm
   Midazolam-Glucuronide [extracellular space] <-> Midazolam-Glucuronide [periplasm]

744. Glucuronate transport in via proton symport Midazolam-glucuronide, periplasmatic
   H+ [periplasm] + Midazolam-Glucuronide [periplasm] -> H+ [cytosol] + Midazolam-Glucuronide [cytosol]

745. Midazolam Glucuronide diffusion extracellular to periplasm
   Midazolam Glucuronide [extracellular space] <-> Midazolam Glucuronide [periplasm]

746. Glucuronate transport in via proton symport Midazolam Glucuronide, periplasmatic
   H+ [periplasm] + Midazolam Glucuronide [periplasm] -> H+ [cytosol] + Midazolam Glucuronide [cytosol]

747. beta-glucuronidase reaction product export Midazolam, periplasmatic
   Midazolam [cytosol] -> Midazolam [periplasm]

748. Midazolam diffusion extracellular to periplasm
   Midazolam [extracellular space] <-> Midazolam [periplasm]

749. methanol diffusion extracellular to periplasm
   methanol [extracellular space] <-> methanol [periplasm]

750. Methanol Diffusion, periplasmatic
   methanol [periplasm] <-> methanol [cytosol]

751. L-methionyl-L-alanine diffusion extracellular to periplasm
   L-methionyl-L-alanine [extracellular space] <-> L-methionyl-L-alanine [periplasm]

752. L-methionyl-L-alanine transport via ABC system, periplasmatic
   ATP [cytosol] + H2O [cytosol] + L-methionyl-L-alanine [periplasm] -> ADP [cytosol] + H+ [cytosol] + L-methionyl-L-alanine [cytosol] + phosphate [cytosol]

753. L-methionine-R-sulfoxide diffusion extracellular to periplasm
   L-methionine-R-sulfoxide [extracellular space] <-> L-methionine-R-sulfoxide [periplasm]

754. L-methionine R-oxide transport via ABC system, periplasmatic
   ATP [cytosol] + H2O [cytosol] + L-methionine-R-sulfoxide [periplasm] -> ADP [cytosol] + H+ [cytosol] + L-methionine-R-sulfoxide [cytosol] + phosphate [cytosol]

755. L-Methionine Sulfoxide diffusion extracellular to periplasm
   L-Methionine Sulfoxide [extracellular space] <-> L-Methionine Sulfoxide [periplasm]

756. L-methionine S-oxide transport via ABC system, periplasmatic
   ATP [cytosol] + H2O [cytosol] + L-Methionine Sulfoxide [periplasm] -> ADP [cytosol] + H+ [cytosol] + L-Methionine Sulfoxide [cytosol] + phosphate [cytosol]

757. D-Methionine diffusion extracellular to periplasm
   D-Methionine [extracellular space] <-> D-Methionine [periplasm]

758. D-methionine transport via ABC system, periplasmatic
   ATP [cytosol] + H2O [cytosol] + D-Methionine [periplasm] -> ADP [cytosol] + H+ [cytosol] + D-Methionine [cytosol] + phosphate [cytosol]

759. L-methionine diffusion extracellular to periplasm
   L-methionine [extracellular space] <-> L-methionine [periplasm]

760. magnesium diffusion extracellular to periplasm
   magnesium [extracellular space] <-> magnesium [periplasm]

761. magnesium transport via ABC system, periplasmatic
   ATP [cytosol] + H2O [cytosol] + magnesium [periplasm] -> ADP [cytosol] + H+ [cytosol] + magnesium [cytosol] + phosphate [cytosol]

762. magnesium transport in/out via permease (no H+), periplasmatic
   magnesium [cytosol] <-> magnesium [periplasm]

763. Misonidazole Glucuronide diffusion extracellular to periplasm
   Misonidazole Glucuronide [extracellular space] <-> Misonidazole Glucuronide [periplasm]

764. Glucuronate transport in via proton symport Misonidazole Glucuronide, periplasmatic
   H+ [periplasm] + Misonidazole Glucuronide [periplasm] -> H+ [cytosol] + Misonidazole Glucuronide [cytosol]

765. beta-glucuronidase reaction product export Misonidazole, periplasmatic
   Misonidazole [cytosol] -> Misonidazole [periplasm]

766. Misonidazole diffusion extracellular to periplasm
   Misonidazole [extracellular space] <-> Misonidazole [periplasm]

767. Menaquinone Secretion/ Uptake (Menaquinone 8), periplasmatic
   Menaquinone 8 [cytosol] <-> Menaquinone 8 [periplasm]

768. Menaquinone 8 diffusion extracellular to periplasm
   Menaquinone 8 [extracellular space] <-> Menaquinone 8 [periplasm]

769. Mn2+ diffusion extracellular to periplasm
   Mn2+ [extracellular space] <-> Mn2+ [periplasm]

770. manganese transport in via proton symport, periplasmatic
   H+ [periplasm] + Mn2+ [periplasm] -> H+ [cytosol] + Mn2+ [cytosol]

771. D-Mannitol diffusion extracellular to periplasm
   D-Mannitol [extracellular space] <-> D-Mannitol [periplasm]

772. mannitol transport via PEP:Pyr PTS, periplasmatic
   D-Mannitol [periplasm] + Phosphoenolpyruvate [cytosol] -> D-Mannitol 1-phosphate [cytosol] + Pyruvate [cytosol]

773. 3-(n-Morpholino)Propanesulfonic Acid diffusion extracellular to periplasm
   3-(n-Morpholino)Propanesulfonic Acid [extracellular space] <-> 3-(n-Morpholino)Propanesulfonic Acid [periplasm]

774. MOPS transport via ABC system, periplasmatic
   ATP [cytosol] + H2O [cytosol] + 3-(n-Morpholino)Propanesulfonic Acid [periplasm] -> ADP [cytosol] + H+ [cytosol] + 3-(n-Morpholino)Propanesulfonic Acid [cytosol] + phosphate [cytosol]

775. Menaquinone 7 secretion, periplasmatic
   Menaquinone 7 [cytosol] -> Menaquinone 7 [periplasm]

776. Menaquinone 7 diffusion extracellular to periplasm
   Menaquinone 7 [extracellular space] <-> Menaquinone 7 [periplasm]

777. Morphine 3-Glucuronide diffusion extracellular to periplasm
   Morphine 3-Glucuronide [extracellular space] <-> Morphine 3-Glucuronide [periplasm]

778. Glucuronate transport in via proton symport Morphine 3-Glucuronide, periplasmatic
   H+ [periplasm] + Morphine 3-Glucuronide [periplasm] -> H+ [cytosol] + Morphine 3-Glucuronide [cytosol]

779. Morphine 6-Glucuronide diffusion extracellular to periplasm
   Morphine 6-Glucuronide [extracellular space] <-> Morphine 6-Glucuronide [periplasm]

780. Glucuronate transport in via proton symport Morphine 6-Glucuronide, periplasmatic
   H+ [periplasm] + Morphine 6-Glucuronide [periplasm] -> H+ [cytosol] + Morphine 6-Glucuronide [cytosol]

781. beta-glucuronidase reaction product export Morphine, periplasmatic
   Morphine [cytosol] -> Morphine [periplasm]

782. Morphine diffusion extracellular to periplasm
   Morphine [extracellular space] <-> Morphine [periplasm]

783. methanesulfonate diffusion extracellular to periplasm
   methanesulfonate [extracellular space] <-> methanesulfonate [periplasm]

784. methanesulfonate transport via ABC system (periplasm), periplasmatic
   ATP [cytosol] + H2O [cytosol] + methanesulfonate [periplasm] -> ADP [cytosol] + H+ [cytosol] + methanesulfonate [cytosol] + phosphate [cytosol]

785. Transport of Thf, Extracellular , periplasmatic
   5-Methyltetrahydrofolate [cytosol] -> 5-Methyltetrahydrofolate [periplasm]

786. Metronidazole Beta-D-Glucuronide diffusion extracellular to periplasm
   Metronidazole Beta-D-Glucuronide [extracellular space] <-> Metronidazole Beta-D-Glucuronide [periplasm]

787. Glucuronate transport in via proton symport Metronidazole Beta-D-Glucuronide, periplasmatic
   H+ [periplasm] + Metronidazole Beta-D-Glucuronide [periplasm] -> H+ [cytosol] + Metronidazole Beta-D-Glucuronide [cytosol]

788. beta-glucuronidase reaction product export Metronidazole, periplasmatic
   Metronidazole [cytosol] -> Metronidazole [periplasm]

789. Metronidazole diffusion extracellular to periplasm
   Metronidazole [extracellular space] <-> Metronidazole [periplasm]

790. Sodium diffusion extracellular to periplasm
   Sodium [extracellular space] <-> Sodium [periplasm]

791. Nicotinic acid transport by proton symport reversible, periplasmatic
   H+ [cytosol] + Nicotinate [cytosol] <-> H+ [periplasm] + Nicotinate [periplasm]

792. Nicotinate diffusion extracellular to periplasm
   Nicotinate [extracellular space] <-> Nicotinate [periplasm]

793. Sodium Proton Antiporter (H:Na Is 1:1), periplasmatic
   H+ [periplasm] + Sodium [cytosol] <-> H+ [cytosol] + Sodium [periplasm]

794. Nicotinamide transport by proton symport reversible, periplasmatic
   H+ [cytosol] + Nicotinamide [cytosol] <-> H+ [periplasm] + Nicotinamide [periplasm]

795. Nicotinamide diffusion extracellular to periplasm
   Nicotinamide [extracellular space] <-> Nicotinamide [periplasm]

796. Nitrosochloramphenicol diffusion extracellular to periplasm
   Nitrosochloramphenicol [extracellular space] <-> Nitrosochloramphenicol [periplasm]

797. Transport of Ammonium ion, periplasmatic
   Ammonium [periplasm] <-> Ammonium [cytosol]

798. Ammonium diffusion extracellular to periplasm
   Ammonium [extracellular space] <-> Ammonium [periplasm]

799. NMN diffusion extracellular to periplasm
   NMN [extracellular space] <-> NMN [periplasm]

800. NMN permease, periplasmatic
   NMN [periplasm] -> NMN [cytosol]

801. Nitrite diffusion extracellular to periplasm
   Nitrite [extracellular space] <-> Nitrite [periplasm]

802. nitrite transport in via proton symport, irreversible, periplasmatic
   H+ [periplasm] + Nitrite [periplasm] -> H+ [cytosol] + Nitrite [cytosol]

803. nitrate transport in via nitrite antiport, periplasmatic
   Nitrite [cytosol] + Nitrate [periplasm] -> Nitrite [periplasm] + Nitrate [cytosol]

804. Nitrate diffusion extracellular to periplasm
   Nitrate [extracellular space] <-> Nitrate [periplasm]

805. nitrate transport via ABC system, periplasmatic, EC 3.6.3.26
   ATP [cytosol] + H2O [cytosol] + Nitrate [periplasm] -> ADP [cytosol] + H+ [cytosol] + Nitrate [cytosol] + phosphate [cytosol]

806. nitrate transport in via proton symport, periplasmatic
   H+ [periplasm] + Nitrate [periplasm] -> H+ [cytosol] + Nitrate [cytosol]

807. Nisoldipine (M5) Glucuronide diffusion extracellular to periplasm
   Nisoldipine (M5) Glucuronide [extracellular space] <-> Nisoldipine (M5) Glucuronide [periplasm]

808. Glucuronate transport in via proton symport Nisoldipine (M5) Glucuronide, periplasmatic
   H+ [periplasm] + Nisoldipine (M5) Glucuronide [periplasm] -> H+ [cytosol] + Nisoldipine (M5) Glucuronide [cytosol]

809. beta-glucuronidase reaction product export Nisoldipine (M5), periplasmatic
   Nisoldipine (M5) [cytosol] -> Nisoldipine (M5) [periplasm]

810. Nisoldipine (M5) diffusion extracellular to periplasm
   Nisoldipine (M5) [extracellular space] <-> Nisoldipine (M5) [periplasm]

811. Norverapamil Glucuronide diffusion extracellular to periplasm
   Norverapamil Glucuronide [extracellular space] <-> Norverapamil Glucuronide [periplasm]

812. Glucuronate transport in via proton symport Norverapamil Glucuronide, periplasmatic
   H+ [periplasm] + Norverapamil Glucuronide [periplasm] -> H+ [cytosol] + Norverapamil Glucuronide [cytosol]

813. Norverapamil diffusion extracellular to periplasm
   Norverapamil [extracellular space] <-> Norverapamil [periplasm]

814. Nitrazepam, Benzalin, Neozepam diffusion extracellular to periplasm
   Nitrazepam, Benzalin, Neozepam [extracellular space] <-> Nitrazepam, Benzalin, Neozepam [periplasm]

815. N-Hydroxylated Phenacetin Glucuronide diffusion extracellular to periplasm
   N-Hydroxylated Phenacetin Glucuronide [extracellular space] <-> N-Hydroxylated Phenacetin Glucuronide [periplasm]

816. Glucuronate transport in via proton symport N-Hydroxylated Phenacetin Glucuronide, periplasmatic
   N-Hydroxylated Phenacetin Glucuronide [periplasm] + H+ [periplasm] -> N-Hydroxylated Phenacetin Glucuronide [cytosol] + H+ [cytosol]

817. beta-glucuronidase reaction product export N-Hydroxylated Phenacetin, periplasmatic
   N-Hydroxylated Phenacetin [cytosol] -> N-Hydroxylated Phenacetin [periplasm]

818. N-Hydroxylated Phenacetin diffusion extracellular to periplasm
   N-Hydroxylated Phenacetin [extracellular space] <-> N-Hydroxylated Phenacetin [periplasm]

819. O2 transport in via diffusion, periplasmatic
   O2 [periplasm] -> O2 [cytosol]

820. O2 diffusion extracellular to periplasm
   O2 [extracellular space] <-> O2 [periplasm]

821. octadecanoate (n-C18:0) diffusion extracellular to periplasm
   octadecanoate (n-C18:0) [extracellular space] <-> octadecanoate (n-C18:0) [periplasm]

822. Octadecanoate transport via proton symport, periplasmatic
   H+ [periplasm] + octadecanoate (n-C18:0) [periplasm] -> H+ [cytosol] + octadecanoate (n-C18:0) [cytosol]

823. O-Desmethylepigalantamine Glucuronide diffusion extracellular to periplasm
   O-Desmethylepigalantamine Glucuronide [extracellular space] <-> O-Desmethylepigalantamine Glucuronide [periplasm]

824. Glucuronate transport in via proton symport O-Desmethylepigalantamine Glucuronide, periplasmatic
   H+ [periplasm] + O-Desmethylepigalantamine Glucuronide [periplasm] -> H+ [cytosol] + O-Desmethylepigalantamine Glucuronide [cytosol]

825. beta-glucuronidase reaction product export O-Desmethylepigalantamine, periplasmatic
   O-Desmethylepigalantamine [cytosol] -> O-Desmethylepigalantamine [periplasm]

826. O-Desmethylepigalantamine diffusion extracellular to periplasm
   O-Desmethylepigalantamine [extracellular space] <-> O-Desmethylepigalantamine [periplasm]

827. O-Desmethylgalantamine Glucuronide diffusion extracellular to periplasm
   O-Desmethylgalantamine Glucuronide [extracellular space] <-> O-Desmethylgalantamine Glucuronide [periplasm]

828. Glucuronate transport in via proton symport O-Desmethylgalantamine Glucuronide, periplasmatic
   H+ [periplasm] + O-Desmethylgalantamine Glucuronide [periplasm] -> H+ [cytosol] + O-Desmethylgalantamine Glucuronide [cytosol]

829. beta-glucuronidase reaction product export O-Desmethylgalantamine, periplasmatic
   O-Desmethylgalantamine [cytosol] -> O-Desmethylgalantamine [periplasm]

830. O-Desmethylgalantamine diffusion extracellular to periplasm
   O-Desmethylgalantamine [extracellular space] <-> O-Desmethylgalantamine [periplasm]

831. Etravarine Monohydroxylated Glucuronide (M7) diffusion extracellular to periplasm
   Etravarine Monohydroxylated Glucuronide (M7) [extracellular space] <-> Etravarine Monohydroxylated Glucuronide (M7) [periplasm]

832. Glucuronate transport in via proton symport Etravarine Monohydroxylated Glucuronide (M7), periplasmatic
   H+ [periplasm] + Etravarine Monohydroxylated Glucuronide (M7) [periplasm] -> H+ [cytosol] + Etravarine Monohydroxylated Glucuronide (M7) [cytosol]

833. beta-glucuronidase reaction product export Etravarine Monohydroxylated (M1  M2  M3), periplasmatic
   Etravarine Monohydroxylated (M1, M2, M3) [cytosol] -> Etravarine Monohydroxylated (M1, M2, M3) [periplasm]

834. Etravarine Monohydroxylated (M1, M2, M3) diffusion extracellular to periplasm
   Etravarine Monohydroxylated (M1, M2, M3) [extracellular space] <-> Etravarine Monohydroxylated (M1, M2, M3) [periplasm]

835. Phenobarbital O-Glucuronide diffusion extracellular to periplasm
   Phenobarbital O-Glucuronide [extracellular space] <-> Phenobarbital O-Glucuronide [periplasm]

836. Glucuronate transport in via proton symport Phenobarbital O-Glucuronide, periplasmatic
   H+ [periplasm] + Phenobarbital O-Glucuronide [periplasm] -> H+ [cytosol] + Phenobarbital O-Glucuronide [cytosol]

837. beta-glucuronidase reaction product export P-Hydroxyphenobarbital, periplasmatic
   P-Hydroxyphenobarbital [cytosol] -> P-Hydroxyphenobarbital [periplasm]

838. P-Hydroxyphenobarbital diffusion extracellular to periplasm
   P-Hydroxyphenobarbital [extracellular space] <-> P-Hydroxyphenobarbital [periplasm]

839. Oxalate secretion by diffusion, periplasmatic
   oxalate(2-) [cytosol] -> oxalate(2-) [periplasm]

840. oxalate(2-) diffusion extracellular to periplasm
   oxalate(2-) [extracellular space] <-> oxalate(2-) [periplasm]

841. phenylacetate diffusion extracellular to periplasm
   phenylacetate [extracellular space] <-> phenylacetate [periplasm]

842. phenylacetate transport in via proton symporter, periplasmatic
   H+ [periplasm] + phenylacetate [periplasm] <-> H+ [cytosol] + phenylacetate [cytosol]

843. Lead diffusion extracellular to periplasm
   Lead [extracellular space] <-> Lead [periplasm]

844. Lead (Pb+2) ABC transporter, periplasmatic
   ATP [cytosol] + H2O [cytosol] + Lead [cytosol] -> ADP [cytosol] + H+ [cytosol] + Lead [periplasm] + phosphate [cytosol]

845. p-Cresol diffusion extracellular to periplasm
   p-Cresol [extracellular space] <-> p-Cresol [periplasm]

846. p-cresol transport via proton symport, periplasmatic
   H+ [periplasm] + p-Cresol [periplasm] <-> H+ [cytosol] + p-Cresol [cytosol]

847. Protoheme diffusion extracellular to periplasm
   Protoheme [extracellular space] <-> Protoheme [periplasm]

848. Heme transport via ABC system, periplasmatic
   ATP [cytosol] + H2O [cytosol] + Protoheme [periplasm] -> ADP [cytosol] + H+ [cytosol] + Protoheme [cytosol] + phosphate [cytosol]

849. L-phenylalanine diffusion extracellular to periplasm
   L-phenylalanine [extracellular space] <-> L-phenylalanine [periplasm]

850. L-phenylalanine transport via proton symport, periplasmatic
   H+ [periplasm] + L-phenylalanine [periplasm] -> H+ [cytosol] + L-phenylalanine [cytosol]

851. Transport of L-Phenylalanine  via Diffusion, periplasmatic
   L-phenylalanine [periplasm] <-> L-phenylalanine [cytosol]

852. 3-(3-Hydroxyphenyl)Propionate Glucuronide diffusion extracellular to periplasm
   3-(3-Hydroxyphenyl)Propionate Glucuronide [extracellular space] <-> 3-(3-Hydroxyphenyl)Propionate Glucuronide [periplasm]

853. Glucuronate transport in via proton symport 3-(3-Hydroxyphenyl)Propionate Glucuronide, periplasmatic
   H+ [periplasm] + 3-(3-Hydroxyphenyl)Propionate Glucuronide [periplasm] -> H+ [cytosol] + 3-(3-Hydroxyphenyl)Propionate Glucuronide [cytosol]

854. beta-glucuronidase reaction product export 3-(3-hydroxyphenyl)propionate, periplasmatic
   p-hydroxyphenylpropionic acid [cytosol] -> p-hydroxyphenylpropionic acid [periplasm]

855. p-hydroxyphenylpropionic acid diffusion extracellular to periplasm
   p-hydroxyphenylpropionic acid [extracellular space] <-> p-hydroxyphenylpropionic acid [periplasm]

856. Phenacetin Glucuronide diffusion extracellular to periplasm
   Phenacetin Glucuronide [extracellular space] <-> Phenacetin Glucuronide [periplasm]

857. Glucuronate transport in via proton symport Phenacetin Glucuronide, periplasmatic
   H+ [periplasm] + Phenacetin Glucuronide [periplasm] -> H+ [cytosol] + Phenacetin Glucuronide [cytosol]

858. Pimelate diffusion extracellular to periplasm
   Pimelate [extracellular space] <-> Pimelate [periplasm]

859. pimelate transport via diffusion, reversible, periplasmatic
   Pimelate [periplasm] <-> Pimelate [cytosol]

860. phosphate transport via ABC system, periplasmatic
   ATP [cytosol] + H2O [cytosol] + phosphate [periplasm] -> ADP [cytosol] + H+ [cytosol] + 2 phosphate [cytosol]

861. PIt6b irreversible, periplasmatic
   H+ [periplasm] + phosphate [periplasm] -> H+ [cytosol] + phosphate [cytosol]

862. PIt7ir, periplasmatic
   3 Sodium [periplasm] + phosphate [periplasm] -> 3 Sodium [cytosol] + phosphate [cytosol]

863. hydrogenphosphate diffusion extracellular to periplasm
   phosphate [extracellular space] <-> phosphate [periplasm]

864. (R)-Pantothenate diffusion extracellular to periplasm
   (R)-Pantothenate [extracellular space] <-> (R)-Pantothenate [periplasm]

865. Pantothenate sodium symporter, periplasmatic
   Sodium [periplasm] + (R)-Pantothenate [periplasm] -> Sodium [cytosol] + (R)-Pantothenate [cytosol]

866. Propionate transport via proton symport reversible, periplasmatic
   H+ [cytosol] + Propionate [cytosol] <-> H+ [periplasm] + Propionate [periplasm]

867. propionate diffusion extracellular to periplasm
   Propionate [extracellular space] <-> Propionate [periplasm]

868. Diphosphate exporter, periplasmatic
   Diphosphate [cytosol] -> Diphosphate [periplasm]

869. Diphosphate diffusion extracellular to periplasm
   Diphosphate [extracellular space] <-> Diphosphate [periplasm]

870. Phenylpropanoate diffusion extracellular to periplasm
   Phenylpropanoate [extracellular space] <-> Phenylpropanoate [periplasm]

871. 3-phenylpropionate transport via proton symport, reversible, periplasmatic
   H+ [periplasm] + Phenylpropanoate [periplasm] <-> H+ [cytosol] + Phenylpropanoate [cytosol]

872. Probenecid Acyl Beta-D-Glucuronide diffusion extracellular to periplasm
   Probenecid Acyl Beta-D-Glucuronide [extracellular space] <-> Probenecid Acyl Beta-D-Glucuronide [periplasm]

873. Glucuronate transport in via proton symport Probenecid Acyl Beta-D-Glucuronide, periplasmatic
   H+ [periplasm] + Probenecid Acyl Beta-D-Glucuronide [periplasm] -> H+ [cytosol] + Probenecid Acyl Beta-D-Glucuronide [cytosol]

874. beta-glucuronidase reaction product export Probenecid, periplasmatic
   Probenecid [cytosol] -> Probenecid [periplasm]

875. Probenecid diffusion extracellular to periplasm
   Probenecid [extracellular space] <-> Probenecid [periplasm]

876. Prontosil Glucuronide diffusion extracellular to periplasm
   Prontosil Glucuronide [extracellular space] <-> Prontosil Glucuronide [periplasm]

877. Glucuronate transport in via proton symport Prontosil Glucuronide, periplasmatic
   H+ [periplasm] + Prontosil Glucuronide [periplasm] -> H+ [cytosol] + Prontosil Glucuronide [cytosol]

878. beta-glucuronidase reaction product export Prontosil, periplasmatic
   Prontosil [cytosol] -> Prontosil [periplasm]

879. Prontosil diffusion extracellular to periplasm
   Prontosil [extracellular space] <-> Prontosil [periplasm]

880. Propranolol Glucuronide diffusion extracellular to periplasm
   Propranolol Glucuronide [extracellular space] <-> Propranolol Glucuronide [periplasm]

881. Glucuronate transport in via proton symport Propranolol Glucuronide, periplasmatic
   H+ [periplasm] + Propranolol Glucuronide [periplasm] -> H+ [cytosol] + Propranolol Glucuronide [cytosol]

882. beta-glucuronidase reaction product export Propranolol, periplasmatic
   Propranolol [cytosol] -> Propranolol [periplasm]

883. Propranolol diffusion extracellular to periplasm
   Propranolol [extracellular space] <-> Propranolol [periplasm]

884. L-proline diffusion extracellular to periplasm
   L-proline [extracellular space] <-> L-proline [periplasm]

885. Transport of Proline via Pat4, periplasmatic
   L-proline [periplasm] <-> L-proline [cytosol]

886. L-proline transport via ABC system, periplasmatic
   ATP [cytosol] + H2O [cytosol] + L-proline [periplasm] -> ADP [cytosol] + H+ [cytosol] + phosphate [cytosol] + L-proline [cytosol]

887. L proline transport in via proton symport, periplasmatic
   H+ [periplasm] + L-proline [periplasm] -> H+ [cytosol] + L-proline [cytosol]

888. Na+/Proline-L Symporter, periplasmatic
   Sodium [periplasm] + L-proline [periplasm] -> Sodium [cytosol] + L-proline [cytosol]

889. Paroxetine Mii Glucuronide diffusion extracellular to periplasm
   Paroxetine Mii Glucuronide [extracellular space] <-> Paroxetine Mii Glucuronide [periplasm]

890. Glucuronate transport in via proton symport Paroxetine Mii Glucuronide, periplasmatic
   H+ [periplasm] + Paroxetine Mii Glucuronide [periplasm] -> H+ [cytosol] + Paroxetine Mii Glucuronide [cytosol]

891. beta-glucuronidase reaction product export Paroxetine Mii, periplasmatic
   Paroxetine Mii [cytosol] -> Paroxetine Mii [periplasm]

892. Paroxetine Mii diffusion extracellular to periplasm
   Paroxetine Mii [extracellular space] <-> Paroxetine Mii [periplasm]

893. Paroxetine Mi Glucuronide diffusion extracellular to periplasm
   Paroxetine Mi Glucuronide [extracellular space] <-> Paroxetine Mi Glucuronide [periplasm]

894. Glucuronate transport in via proton symport Paroxetine Mi Glucuronide, periplasmatic
   H+ [periplasm] + Paroxetine Mi Glucuronide [periplasm] -> H+ [cytosol] + Paroxetine Mi Glucuronide [cytosol]

895. beta-glucuronidase reaction product export Paroxetine Mi, periplasmatic
   Paroxetine Mi [cytosol] -> Paroxetine Mi [periplasm]

896. Paroxetine Mi diffusion extracellular to periplasm
   Paroxetine Mi [extracellular space] <-> Paroxetine Mi [periplasm]

897. pitavastatin-glucuronide diffusion extracellular to periplasm
   pitavastatin-glucuronide [extracellular space] <-> pitavastatin-glucuronide [periplasm]

898. Glucuronate transport in via proton symport pitavastatin-glucuronide, periplasmatic
   H+ [periplasm] + pitavastatin-glucuronide [periplasm] -> H+ [cytosol] + pitavastatin-glucuronide [cytosol]

899. beta-glucuronidase reaction product export pitavastatin, periplasmatic
   pitavastatin [cytosol] -> pitavastatin [periplasm]

900. pitavastatin diffusion extracellular to periplasm
   pitavastatin [extracellular space] <-> pitavastatin [periplasm]

901. pravastatin glucuronide diffusion extracellular to periplasm
   pravastatin glucuronide [extracellular space] <-> pravastatin glucuronide [periplasm]

902. Glucuronate transport in via proton symport pravastatin glucuronide, periplasmatic
   H+ [periplasm] + pravastatin glucuronide [periplasm] -> H+ [cytosol] + pravastatin glucuronide [cytosol]

903. beta-glucuronidase reaction product export pravastatin, periplasmatic
   pravastatin [cytosol] -> pravastatin [periplasm]

904. pravastatin diffusion extracellular to periplasm
   pravastatin [extracellular space] <-> pravastatin [periplasm]

905. Pyridoxamine diffusion extracellular to periplasm
   Pyridoxamine [extracellular space] <-> Pyridoxamine [periplasm]

906. Pyridoxamine transport via ECF transporter, periplasmatic
   ATP [cytosol] + H2O [cytosol] + Pyridoxamine [periplasm] -> ADP [cytosol] + H+ [cytosol] + phosphate [cytosol] + Pyridoxamine [cytosol]

907. Pyridoxine diffusion extracellular to periplasm
   Pyridoxine [extracellular space] <-> Pyridoxine [periplasm]

908. Pyridoxine transport via ECF transporter, periplasmatic
   ATP [cytosol] + H2O [cytosol] + Pyridoxine [periplasm] -> ADP [cytosol] + H+ [cytosol] + phosphate [cytosol] + Pyridoxine [cytosol]

909. Pyridoxal diffusion extracellular to periplasm
   Pyridoxal [extracellular space] <-> Pyridoxal [periplasm]

910. Pyridoxal transport via ECF transporter, periplasmatic
   ATP [cytosol] + H2O [cytosol] + Pyridoxal [periplasm] -> ADP [cytosol] + H+ [cytosol] + phosphate [cytosol] + Pyridoxal [cytosol]

911. Lactam N-Glucuronide Of R406 diffusion extracellular to periplasm
   Lactam N-Glucuronide Of R406 [extracellular space] <-> Lactam N-Glucuronide Of R406 [periplasm]

912. Glucuronate transport in via proton symport Lactam N-Glucuronide Of R406, periplasmatic
   H+ [periplasm] + Lactam N-Glucuronide Of R406 [periplasm] -> H+ [cytosol] + Lactam N-Glucuronide Of R406 [cytosol]

913. beta-glucuronidase reaction product export R406, periplasmatic
   R406 [cytosol] -> R406 [periplasm]

914. R406 diffusion extracellular to periplasm
   R406 [extracellular space] <-> R406 [periplasm]

915. Glucuronide R529 diffusion extracellular to periplasm
   Glucuronide R529 [extracellular space] <-> Glucuronide R529 [periplasm]

916. Glucuronate transport in via proton symport Glucuronide R529, periplasmatic
   H+ [periplasm] + Glucuronide R529 [periplasm] -> H+ [cytosol] + Glucuronide R529 [cytosol]

917. beta-glucuronidase reaction product export R529, periplasmatic
   R529 [cytosol] -> R529 [periplasm]

918. R529 diffusion extracellular to periplasm
   R529 [extracellular space] <-> R529 [periplasm]

919. R788 (Fostamatinib) diffusion extracellular to periplasm
   R788 (Fostamatinib) [extracellular space] <-> R788 (Fostamatinib) [periplasm]

920. regorafenib-N-?î?Ö-glucuronide diffusion extracellular to periplasm
   regorafenib-N-ß-glucuronide [extracellular space] <-> regorafenib-N-ß-glucuronide [periplasm]

921. Glucuronate transport in via proton symport regorafenib-glucuronide, periplasmatic
   H+ [periplasm] + regorafenib-N-ß-glucuronide [periplasm] -> H+ [cytosol] + regorafenib-N-ß-glucuronide [cytosol]

922. beta-glucuronidase reaction product export regorafenib, periplasmatic
   Regorafenib [cytosol] -> Regorafenib [periplasm]

923. Regorafenib diffusion extracellular to periplasm
   Regorafenib [extracellular space] <-> Regorafenib [periplasm]

924. Repaglinide Acyl-Beta-D-Glucuronide diffusion extracellular to periplasm
   Repaglinide Acyl-Beta-D-Glucuronide [extracellular space] <-> Repaglinide Acyl-Beta-D-Glucuronide [periplasm]

925. Glucuronate transport in via proton symport Repaglinide Acyl-Beta-D-Glucuronide, periplasmatic
   H+ [periplasm] + Repaglinide Acyl-Beta-D-Glucuronide [periplasm] -> H+ [cytosol] + Repaglinide Acyl-Beta-D-Glucuronide [cytosol]

926. beta-glucuronidase reaction product export Repaglinide, periplasmatic
   Repaglinide [cytosol] -> Repaglinide [periplasm]

927. Repaglinide diffusion extracellular to periplasm
   Repaglinide [extracellular space] <-> Repaglinide [periplasm]

928. Riboflavin diffusion extracellular to periplasm
   Riboflavin [extracellular space] <-> Riboflavin [periplasm]

929. riboflavin transport in via proton symport reversible, periplasmatic
   H+ [periplasm] + Riboflavin [periplasm] <-> H+ [cytosol] + Riboflavin [cytosol]

930. D-ribose diffusion extracellular to periplasm
   D-ribose [extracellular space] <-> D-ribose [periplasm]

931. D-ribose transport via ABC system, periplasmatic, EC 3.6.3.17
   ATP [cytosol] + H2O [cytosol] + D-ribose [periplasm] -> ADP [cytosol] + H+ [cytosol] + phosphate [cytosol] + D-ribose [cytosol]

932. D-ribose transport out via ABC system, periplasmatic
   ATP [cytosol] + H2O [cytosol] + D-ribose [cytosol] -> ADP [cytosol] + H+ [cytosol] + phosphate [cytosol] + D-ribose [periplasm]

933. L-Rhamnose diffusion extracellular to periplasm
   L-Rhamnose [extracellular space] <-> L-Rhamnose [periplasm]

934. L-rhamnose transport via proton symport, periplasmatic
   H+ [periplasm] + L-Rhamnose [periplasm] <-> H+ [cytosol] + L-Rhamnose [cytosol]

935. SKF 104557 Carbamyl Glucuronide diffusion extracellular to periplasm
   SKF 104557 Carbamyl Glucuronide [extracellular space] <-> SKF 104557 Carbamyl Glucuronide [periplasm]

936. Glucuronate transport in via proton symport SKF 104557 Carbamyl Glucuronide, periplasmatic
   H+ [periplasm] + SKF 104557 Carbamyl Glucuronide [periplasm] -> H+ [cytosol] + SKF 104557 Carbamyl Glucuronide [cytosol]

Subsystem: Transport, periplasmatic